AGORA2 Escherichia coli KTE153: N-glycan degradation
Organism: Escherichia coli KTE153
7 reactions and 8 genes.

1. CMP-N-acetylneuraminate:alpha-N-acetylneuraminyl-2,3-beta-D-galactoside alpha-2,8-N-acetylneuraminyltransferase (ANANBGANANT)
   CMP-N-acetyl-beta-neuraminate(2-) + alpha-N-acetylneuraminosyl-(2->3)-beta-D-galactosyl-(1->4)-beta-D-glucosylceramide(1-) <-> CMP + GD3 + proton  (cytosol)
   Genes: WP_000347211.1 or WKA_RS20260

2. CMP-N-acetylneuraminate:alpha-N-acetylneuraminyl-2,3-beta-D-galactoside alpha-2,8-N-acetylneuraminyltransferase (ANANGAANT)
   alpha-N-Acetylneuraminyl-2,3-beta-D-galactosyl-R + CMP-N-acetyl-beta-neuraminate(2-) <-> alpha-N-Acetylneuraminyl-2,8-alpha-N-acetylneuraminyl-2,3-beta-D- galactosyl-R + CMP + proton  (cytosol)
   Genes: WP_000347211.1 or WKA_RS20260

3. Acylneuraminyl hydrolase (ANH)
   N-acetylneuraminate + GT1b <-> GQ1 + Water  (cytosol)
   Genes: WP_000871498.1

4. Acylneuraminyl hydrolase (ANMNLH)
   N-acetylneuraminate + D-galactosyl-N-acylsphingosine + proton <-> N-Acetylneuraminyl-Galactosylceramide + Water  (cytosol)
   Genes: WP_000871498.1

5. beta-L-galactose-1-phosphate phosphohydrolase (BGALPPH)
   D-galactopyranose 1-phosphate + Water <-> L-Galactose + hydrogenphosphate  (cytosol)
   Genes: WP_001298457.1

6. D-Galactosyl-N-acetyl-D-galactosaminyl-(N-acetylneuraminyl)-D- galactosyl-D-glucosylceramide galactohydrolase (GAGDGGCGH)
   ganglioside GM1 + Water <-> N-Acetyl-D-galactosaminyl-1,4-beta-N-acetylneuraminyl-2,3-alpha-D- galactosyl-1,4-beta-D-glucosylceramide + D-Galactose  (cytosol)
   Genes: WKA_RS20730 or WP_000177874.1

7. UDP-alpha-D-galactose:D-galactosyl-(1->4)-beta-D-glucosyl-R 3-beta-galactosyltransferase (GALGGT)
   D-Galactosyl-1,4-beta-D-glucosyl-R + UDP-D-galactose(2-) <-> D-Galactosyl-1,3-beta-D-galactosyl-1,4-beta-D-glucosyl-R + proton + UDP  (cytosol)
   Genes: WP_000139678.1 or WKA_RS21435

Genes: WP_000347211.1, WKA_RS20260, WP_000871498.1, WP_001298457.1, WKA_RS20730, WP_000177874.1, WP_000139678.1, WKA_RS21435